2014_5_22_model (marichards/methanococcus): genome-scale metabolic model of an organism or community that the file does not name
File 2014_5_22_model.mat in the GitHub repository marichards/methanococcus.
M_maripaludis_probanno.xml

The model has 734 reactions, 737 metabolites and 409 genes. Metabolites by compartment: cytosol 696, extracellular space 41.
The model file names no subsystems; reactions are grouped by the subsystem or pathway that their identifiers have in BiGG, VMH, KEGG or MetaCyc, so a group may be only a fragment of its pathway.

Subsystems (reactions, genes):
- Reactions with no subsystem: 229, 112
- Transport: 45, 35
- Exchange and demand reactions: 45, 0
- Porphyrin and chlorophyll metabolism: 41, 31
- Purine metabolism: 31, 24
- Pyrimidine metabolism: 28, 24
- Phenylalanine, tyrosine and tryptophan biosynthesis: 19, 17
- Glycine, serine and threonine metabolism: 18, 14
- Lipopolysaccharide biosynthesis: 18, 4
- Cysteine and methionine metabolism: 16, 13
- Ubiquinone and other terpenoid-quinone biosynthesis: 15, 8
- Glycolysis / Gluconeogenesis: 14, 16
- Methane metabolism: 11, 29
- Pantothenate and CoA biosynthesis: 11, 9
- Arginine and proline metabolism: 11, 7
- Histidine metabolism: 10, 12
- Terpenoid backbone biosynthesis: 10, 5
- Riboflavin metabolism: 9, 4
- Valine, leucine and isoleucine biosynthesis: 9, 8
- Nicotinate and nicotinamide metabolism: 9, 6
- Lysine biosynthesis: 9, 5
- Alanine, aspartate and glutamate metabolism: 8, 15
- Amino sugar and nucleotide sugar metabolism: 8, 5
- Folate biosynthesis: 7, 3
- Thiamine metabolism: 6, 4
- Pentose phosphate pathway: 5, 6
- Glutathione metabolism: 5, 5
- Citrate cycle (TCA cycle): 4, 7
- Peptidoglycan biosynthesis: 4, 4
- Propanoate metabolism: 4, 1
- Biotin metabolism: 4, 4
- Streptomycin biosynthesis: 4, 2
- Valine, leucine and isoleucine degradation: 3, 1
- Vitamin B6 metabolism: 3, 3
- One carbon pool by folate: 3, 1
- D-Glutamine and D-glutamate metabolism: 3, 0
- Lysine degradation: 2, 1
- superpathway of chorismate metabolism: 2, 1
- D-Alanine metabolism: 2, 1
- Glycerolipid metabolism: 2, 1
- Glyoxylate and dicarboxylate metabolism: 2, 6
- Pyruvate metabolism: 2, 2
- long-chain fatty acid activation: 2, 1
- Pentose and glucuronate interconversions: 2, 2
- Fructose and mannose metabolism: 2, 3
- Fatty acid biosynthesis: 2, 2
- Nitrogen metabolism: 2, 2
- Lipid A-core biosynthesis (E. coli K-12): 2, 0
- Taurine and hypotaurine metabolism: 2, 0
- beta-Alanine metabolism: 2, 1
- Benzoate degradation: 1, 2
- Selenocompound metabolism: 1, 1
- Butanoate metabolism: 1, 1
- Carbon fixation in photosynthetic organisms: 1, 2
- superpathway of purine nucleotides de novo biosynthesis II: 1, 1
- superpathway of histidine, purine, and pyrimidine biosynthesis: 1, 2
- Synthesis and degradation of ketone bodies: 1, 1
- Galactose metabolism: 1, 1
- Phenylalanine metabolism: 1, 3
- Polyketide sugar unit biosynthesis: 1, 1
- aerobic respiration I (cytochrome c): 1, 2
- enterobacterial common antigen biosynthesis: 1, 1
- rubber biosynthesis: 1, 1
- Carbon fixation pathways in prokaryotes: 1, 2
- (aminomethyl)phosphonate degradation: 1, 1
- aminopropanol phosphate biosynthesis II: 1, 0
- Tropane, piperidine and pyridine alkaloid biosynthesis: 1, 0
- Sulfur metabolism: 1, 1
- heptadecane biosynthesis: 1, 0
- L-lysine biosynthesis I: 1, 1
- L-isoleucine degradation I: 1, 1
- L-leucine degradation I: 1, 0
- Glycerophospholipid metabolism: 1, 0
- superpathway of (Kdo)2-lipid A biosynthesis: 1, 1
- ophiobolin F biosynthesis: 1, 1
- Fatty Acid Degradation: 1, 1
- Exchange: 1, 0

Biomass reaction GramNegativeBiomass auto biomass: 0.246697 L-Arginine + 0.00309647 CoA + 0.127801 L-Methionine + 35.5403 H2O + 0.427934 L-Alanine + 0.211073 L-Threonine + 0.00309647 NADP + 0.00309647 Mg + 0.00309647 Menaquinone_8 + 0.00309647 NAD + 0.00309647 Riboflavin + 40.1102 ATP + 0.200831 L-Aspartate + 0.50987 Glycine + 0.285438 L-Lysine + 0.179456 L-Serine + 0.00309647 Siroheme + 0.00309647 Fe2 + 0.0841036 CTP + 0.135407 GTP + 0.00309647 Putrescine + 0.00309647 Spermidine + 0.219088 L-Glutamate + 0.219088 L-Glutamine + 0.0214393 dATP + 0.0761465 L-Cysteine + 0.0214393 TTP + 0.375389 L-Leucine + 0.00309647 K + 0.00309647 S-Adenosyl-L-methionine + Protein_biosynthesis + 0.0908319 UTP + 0.120677 L-Tyrosine + DNA_replication + 0.00309647 Co2 + 0.200831 L-Asparagine + 0.00309647 FAD + 0.00309647 Ubiquinone-8 + 0.0250106 Bactoprenyl_diphosphate + 0.0472019 L-Tryptophan + 0.0106076 dCTP + 0.00309647 Pyridoxal_phosphate + 0.184355 L-Proline + 0.00309647 TPP + RNA_transcription + 0.241799 L-Isoleucine + 0.154519 L-Phenylalanine + 0.0106076 dGTP + 0.0792636 L-Histidine + 0.00309647 Cl- + 0.352233 L-Valine + 0.00309647 Sulfate + 0.00309647 2-Demethylmenaquinone_8 + 0.00309647 fe3 + 0.00309647 Mn2 + 0.0250106 Peptidoglycan_polymer_n_subunits + 0.010648 Isoheptadecanoylcardiolipin_B._subtilis + 0.010648 Stearoylcardiolipin_B._subtilis + 0.00309647 Cu2 + 0.010648 Diisoheptadecanoylphosphatidylethanolamine + 0.010648 Diisoheptadecanoylphosphatidylglycerol + 0.00309647 GSH + 0.010648 Dianteisoheptadecanoylphosphatidylethanolamine + 0.00309647 Ca2 + 0.010648 Dianteisoheptadecanoylphosphatidylglycerol + 0.00309647 5-Methyltetrahydrofolate + 0.00309647 Tetrahydrofolate + 0.0250106 core_oligosaccharide_lipid_A + 0.010648 Phosphatidylglycerol_dioctadecanoyl + 0.00309647 Calomide + 0.010648 Anteisoheptadecanoylcardiolipin_B._subtilis + 0.00309647 ACP + 0.010648 phosphatidylethanolamine_dioctadecanoyl + 0.00309647 10-Formyltetrahydrofolate + 0.00309647 Heme + 0.00309647 Zn2 => 40 H + 39.9969 Phosphate + 40 ADP + 0.484612 PPi + 0.00309647 Dimethylbenzimidazole + 0.00309647 apo-ACP + Biomass + 0.0250106 Peptidoglycan_polymer_n-1_subunits + 0.00309647 Cobinamide